Lysine biosynthesis in Lactiplantibacillus plantarum
Subsystem of Lactobacillus plantarum strain ZS2058 (Tjmoutinho/Lactobacillus), a genome-scale metabolic model of Lactiplantibacillus plantarum. It holds 7 reactions and 4 genes.
The model file names no subsystems; reactions are grouped by the subsystem or pathway that their identifiers have in BiGG, VMH, KEGG or MetaCyc, so a group may be only a fragment of its pathway.

1. N6-Acetyl-LL-2,6-diaminoheptanedioate amidohydrolase, EC 3.5.1.47
   H2O + N-acetyl-LL-2,6-diaminopimelate <=> Acetate + LL-2,6-Diaminopimelate  (cytosol)
   Genes: 1590_._153_._peg_._1191

2. LL-2,6-Diaminoheptanedioate 2-epimerase, EC 5.1.1.7
   LL-2,6-Diaminopimelate <=> meso-2,6-Diaminopimelate  (cytosol)
   Genes: 1590_._153_._peg_._1121

3. meso-2,6-diaminoheptanedioate carboxy-lyase (L-lysine-forming), EC 4.1.1.20
   H+ + meso-2,6-Diaminopimelate <=> CO2 + L-Lysine  (cytosol)
   Genes: 1590_._153_._peg_._707

4. UDP-N-acetylmuramoyl-L-alanyl-D-glutamate:(L)-meso-2,6-diaminoheptanedioate gamma-ligase (ADP-forming), EC 6.3.2.13
   ATP + meso-2,6-Diaminopimelate + UDP-N-acetylmuramoyl-L-alanyl-D-glutamate => ADP + Phosphate + H+ + UDP-N-acetylmuramoyl-L-alanyl-D-gamma-glutamyl-meso-2-6-diaminopimelate  (cytosol)

5. UDP-N-acetylmuramoyl-L-alanyl-D-glutamyl-meso-2,6-diaminoheptanedioate:D-alanyl-D-alanine ligase(ADP-forming), EC 6.3.2.10, 6.3.2.15
   ATP + Ala-Ala + UDP-N-acetylmuramoyl-L-alanyl-D-gamma-glutamyl-meso-2-6-diaminopimelate => ADP + Phosphate + H+ + UDP-N-acetylmuramoyl-L-alanyl-D-glutamyl-6-carboxy-L-lysyl-D-alanyl- D-alanine  (cytosol)

6. rxn03012, EC 3.5.99.-
   L-2-Amino-6-oxopimelate => H2O + H+ + tetrahydrodipicolinate  (cytosol)

7. Acetyl-CoA:L-2,3,4,5-tetrahydrodipicolinate N2-acetyltransferase, EC 2.3.1.89
   H2O + Acetyl-CoA + tetrahydrodipicolinate <=> CoA + L-2-Acetamido-6-oxopimelate  (cytosol)
   Genes: 1590_._153_._peg_._1192

Genes: 1590_._153_._peg_._1192, 1590_._153_._peg_._1121, 1590_._153_._peg_._1191, 1590_._153_._peg_._707